blankName (saracardoso/Metabolic_Models): Alanine, aspartate and glutamate metabolism
Organism: Homo sapiens
37 reactions and 37 genes.

1. MAR03822, EC 1.5.1.12
   1-pyrroline-5-carboxylate + 2 H2O + NAD+ -> glutamate + H+ + NADH  (mitochondria)
   Genes: ALDH4A1

2. MAR03827, EC 2.6.1.1
   AKG + aspartate <-> glutamate + OAA  (mitochondria)
   Genes: GOT2
   Evidence: PMID 3207426, 7499788, 7719646

3. MAR04109, EC 2.6.1.2
   AKG + alanine <-> glutamate + pyruvate  (mitochondria)
   Genes: GPT2
   Evidence: PMID 15663181, 2088925, 454616

4. MAR04693, EC 2.6.1.19
   4-aminobutyrate + AKG <-> glutamate + succinate semialdehyde  (mitochondria)
   Genes: ABAT

5. MAR04287, EC 1.2.1.16
   H2O + NADP+ + succinate semialdehyde -> 2 H+ + NADPH + succinate  (mitochondria)
   Genes: LDHA
   Evidence: PMID 4066712, 7814412

6. MAR04285, EC 1.2.1.24, 1.2.1.16
   H2O + NAD+ + succinate semialdehyde -> 2 H+ + NADH + succinate  (mitochondria)
   Genes: ALDH5A1 or KIAA0319
   Evidence: PMID 3190233, 656447, 7616245, 7814412 Closed in the default model.

7. Formation of 4-Hydroxy-Butyrate, EC 2.3.1.9
   H+ + NADH + succinate semialdehyde -> NAD+ + 4-Hydroxy-Butyrate  (mitochondria)
   Evidence: PMID 9553943, 3126356

8. MAR04197, EC 2.6.1.15, 2.6.1.63
   glutamine + pyruvate -> 2-oxoglutaramate + alanine  (mitochondria)
   Genes: AADAT or KYAT3
   Evidence: PMID 12850267, 1296212, 3003500, 4762917, 4797019, 4822504, 5059882

9. MAR04115, EC 3.5.1.3
   2-oxoglutaramate + H2O -> AKG + H+ + NH3  (mitochondria)
   Genes: NIT2
   Evidence: PMID 3003502, 319948, 4436326, 5114531, 894284

10. MAR03802, EC 1.4.1.3
   AKG + 2 H+ + NADH + NH3 -> glutamate + H2O + NAD+  (mitochondria)
   Genes: GLUD1 or GLUD2
   Evidence: PMID 11254391, 3377777 Closed in the default model.

11. MAR03804, EC 1.4.1.3
   AKG + 2 H+ + NADPH + NH3 -> glutamate + H2O + NADP+  (mitochondria)
   Genes: GLUD1 or GLUD2
   Evidence: PMID 11254391, 3377777 Closed in the default model.

12. MAR03865, EC 2.6.1.1, 2.6.1.7
   3-sulfinoalanine + AKG + H+ -> 3-sulfinylpyruvic acid + glutamate  (mitochondria)
   Genes: GOT2

13. MAR06780, EC 2.6.1.5, 2.6.1.57, 2.6.1.1
   AKG + tyrosine -> 4-hydroxyphenylpyruvate + glutamate  (mitochondria)
   Genes: GOT2 or TAT

14. MAR03862, EC 3.4.19.5
   asparagine + H2O -> aspartate + H+ + NH3  (mitochondria)
   Genes: ASRGL1 or ASPG Closed in the default model.

15. MAR08626
   acetyl-CoA + aspartate -> CoA + H+ + N-acetyl-L-aspartate  (mitochondria)
   Genes: ASPNAT Closed in the default model.

16. MAR03870, EC 1.8.1.7
   GSSG + H+ + NADPH -> 2 GSH + NADP+  (mitochondria)
   Genes: GSR
   Evidence: PMID 10708558, 10781871, 1154381, 12821209, 237922, 3003504, 31912, 4380255, 6170346, 8981046, 9621574

17. MAR03873, EC 6.3.4.16
   2 ATP + CO2 + H2O + NH3 -> 2 ADP + carbamoyl-phosphate + 2 H+ + Pi  (mitochondria)
   Genes: CPS1
   Evidence: PMID 15897806, 175068, 2893372, 3886433, 4347313, 7248316 Closed in the default model.

18. MAR08654, EC 6.3.4.16
   2 ATP + HCO3- + NH3 -> 2 ADP + carbamoyl-phosphate + H+ + Pi  (mitochondria)
   Genes: CPS1 Closed in the default model.

19. MAR03892, EC 3.5.1.2, 3.5.1.38
   glutamine + H2O -> glutamate + H+ + NH3  (mitochondria)
   Genes: GLS
   Evidence: PMID 11015561, 11130979, 17267261, 6704422

20. MAR04118, EC 1.8.1.7
   GSSG + H+ + NADPH -> 2 GSH + NADP+  (cytosol)
   Genes: GSR
   Evidence: PMID 10708558, 10781871, 1154381, 12821209, 237922, 3003504, 31912, 4380255, 6170346, 8981046, 9621574

21. MAR06969, EC 3.5.1.15
   H2O + N-acetyl-L-asparagine -> acetate + asparagine  (cytosol)
   Genes: ASPA or ACY3
   Evidence: PMID 10837925, 8252036 Closed in the default model.

22. MAR04172, EC 3.5.1.1, 3.5.1.38
   asparagine + H2O -> aspartate + H+ + NH3  (cytosol)
   Genes: ASRGL1 or ASPG
   Evidence: PMID 4311065, 4894450 Closed in the default model.

23. MAR03811, EC 6.3.4.5
   aspartate + ATP + citrulline -> AMP + argininosuccinate + H+ + PPi  (cytosol)
   Genes: ASS1
   Evidence: PMID 12055339, 518841, 6194510, 650761, 652976, 7776957

24. MAR03813, EC 4.3.2.1
   arginine + fumarate <-> argininosuccinate  (cytosol)
   Genes: ASL or CRCP
   Evidence: PMID 11092456, 12055339

25. MAR03829, EC 2.6.1.1
   AKG + aspartate -> glutamate + OAA  (cytosol)
   Genes: GOT1 or GOT1L1
   Evidence: PMID 3207426, 7499788, 7719646 Closed in the default model.

26. MAR03890, EC 6.3.1.2
   ATP + glutamate + NH3 -> ADP + glutamine + Pi  (cytosol)
   Genes: GLUL or LGSN
   Evidence: PMID 11080211, 1356223, 14583610, 16213501, 7595668, 8838581, 9053810

27. MAR09802, EC 3.5.1.2, 3.5.1.38
   glutamine + H2O -> glutamate + H+ + NH3  (cytosol)
   Genes: GLS2
   Evidence: PMID 11015561, 11130979, 17267261, 6704422

28. MAR04690, EC 4.1.1.15
   glutamate + H+ -> 4-aminobutyrate + CO2  (cytosol)
   Genes: GAD1 or GAD2 Closed in the default model.

29. MAR06970, EC 2.6.1.2
   (S)-2-aminobutanoate + AKG <-> 2-oxobutyrate + glutamate  (cytosol)
   Genes: GPT
   Evidence: PMID 6820415

30. MAR03903, EC 6.3.5.4
   aspartate + ATP + glutamine + H2O -> AMP + asparagine + glutamate + H+ + PPi  (cytosol)
   Genes: ASNS
   Evidence: PMID 4216348

31. MAR04196, EC 2.6.1.15, 2.6.1.63
   glutamine + pyruvate -> 2-oxoglutaramate + alanine  (cytosol)
   Genes: KYAT1
   Evidence: PMID 12850267, 1296212, 3003500, 4762917, 4797019, 4822504, 5059882

32. MAR04114, EC 3.5.1.3
   2-oxoglutaramate + H2O -> AKG + H+ + NH3  (cytosol)
   Genes: NIT2
   Evidence: PMID 3003502, 319948, 4436326, 5114531, 894284

33. MAR03899, EC 2.6.1.2
   AKG + alanine -> glutamate + pyruvate  (cytosol)
   Genes: GPT
   Evidence: PMID 15663181, 2088925, 454616 Closed in the default model.

34. MAR03831, EC 4.3.1.1
   aspartate -> fumarate + H+ + NH3  (cytosol)
   Genes: FH

35. MAR07641, EC 1.4.3.1
   D-aspartate + H2O + O2 -> H+ + H2O2 + NH3 + OAA  (peroxisome)
   Genes: DDO

36. MAR07642
   D-alanine -> alanine  (cytosol)
   Genes: PLPBP Closed in the default model.

37. MAR08628, EC 3.5.1.15
   H2O + N-acetyl-L-aspartate -> acetate + aspartate  (cytosol)
   Genes: ASPA or ACY3 Closed in the default model.

Genes: GLUD1, GLUD2, ASS1, ASL, CRCP, ALDH4A1, GOT2, GOT1, GOT1L1, FH, ASRGL1, ASPG, GSR, CPS1, GLUL, LGSN, GLS, GLS2, GPT, ASNS, GPT2, NIT2, KYAT1, AADAT, KYAT3, LDHA, GAD1, GAD2, ABAT, TAT, ASPA, ACY3, DDO, PLPBP, ASPNAT, ALDH5A1, KIAA0319